Cholesterol metabolism in Salmonella enterica subsp enterica serovar Agona str 58 E 08
Subsystem of AGORA2 Salmonella enterica subsp enterica serovar Agona str 58 E 08, a genome-scale metabolic model of Salmonella enterica subsp enterica serovar Agona str 58 E 08, version 2.01. It holds 5 reactions and 6 genes.

1. Dimethylallyltranstransferase (DMATT), EC 2.5.1.1
   Dimethylallyl diphosphate + Isopentenyl diphosphate → Geranyl diphosphate + Diphosphate  (cytosol)
   Genes: (SA58_RS15725 or WP_001047354.1) and unknown gene and (SA58_RS10470 or WP_000348074.1) and unknown gene

2. Geranyltranstransferase (GRTT), EC 2.5.1.10
   Geranyl diphosphate + Isopentenyl diphosphate → Farnesyl diphosphate + Diphosphate  (cytosol)
   Genes: ((WP_001047354.1 or SA58_RS15725) and unknown genes and (SA58_RS10470 or WP_000348074.1)) or (WP_000348074.1 or SA58_RS10470)

3. Farnesyltranstransferase (FRTT), EC 2.5.1.29
   Farnesyl diphosphate + Isopentenyl diphosphate → 2-trans,6-trans,10-trans-geranylgeranyl diphosphate(3-) + Diphosphate  (cytosol)
   Genes: SA58_RS15725 or WP_001047354.1

4. Farnesyltranstransferase (Trans, Trans, Cis-Geranylgeranyl Diphosphate-Generating) (FT), EC 2.5.1.-
   Farnesyl diphosphate + Isopentenyl diphosphate → Diphosphate + trans,trans,cis-Geranylgeranyl diphosphate  (cytosol)
   Genes: SA58_RS25490

5. Squalene epoxidase (nad[c]) (SQLE)
   proton + Nicotinamide adenine dinucleotide - reduced + O2 + squalene → (S)-2,3-epoxysqualene + Water + Nicotinamide adenine dinucleotide  (cytosol)
   Genes: WP_000826828.1